One subsystem of Path2Models BMID000000141231, a genome-scale metabolic model of Bifidobacterium dentium (strain ATCC 27534 / DSM 20436 / JCM 1195 / Bd1): 14 reactions and 15 genes.
The model assigns no subsystems; reactions are grouped by the KEGG pathway of their KEGG reaction, so a group may be only a fragment of its pathway. Arrows are two-way because the pipeline did not curate directions.

1. ATP:thiamine-diphosphate phosphotransferase, EC 2.7.4.15, 2.7.6.2
   Thiamin triphosphate + ADP <=> ATP + Thiamine diphosphate  (intracellular)
   Genes: BDP_1513

2. ATP:thiamine diphosphotransferase, EC 2.7.6.2
   H(+) + AMP + Thiamine diphosphate <=> ATP + Thiamine  (intracellular)
   Genes: BDP_1513

3. Thiamin hydrolase, EC 3.5.99.2
   H2O + Thiamine <=> H(+) + 4-amino-5-hydroxymethyl-2-methylpyrimidine + 5-(2-hydroxyethyl)-4-methylthiazole  (intracellular)
   Genes: BDP_1341 or BDP_2140

4. R03472
   4-amino-5-hydroxymethyl-2-methylpyrimidine <=> 5-amino-1-(5-phosphonato-D-ribosyl)imidazol-3-ium  (intracellular)
   Genes: BDP_1598

5. ATP:4-amino-5-hydroxymethyl-2-methylpyrimidine 5-phosphotransferase, EC 2.7.1.49
   H(+) + ADP + 4-amino-2-methyl-5-phosphonatomethylpyrimidine(2-) <=> ATP + 4-amino-5-hydroxymethyl-2-methylpyrimidine  (intracellular)
   Genes: BDP_1599 or MetaCyc_GH09_1542_MONOMER

6. ATP:4-methyl-5-(2-hydroxyethyl)-thiazole 2-phosphotransferase, EC 2.7.1.50
   H(+) + ADP + 4-methyl-5-(2-phosphonatooxyethyl)thiazole(2-) <=> ATP + 5-(2-hydroxyethyl)-4-methylthiazole  (intracellular)
   Genes: BDP_1597 or MetaCyc_GH09_1540_MONOMER

7. Thiamin-triphosphate phosphohydrolase, EC 3.6.1.28
   Thiamin triphosphate + H2O <=> H(+) + Thiamine diphosphate + phosphate  (intracellular)
   Genes: BDP_1513

8. ATP:thiamin-phosphate phosphotransferase, EC 2.7.4.16
   ATP + thiamine(1+) monophosphate(2-) <=> ADP + Thiamine diphosphate  (intracellular)

9. L-cysteine:[ThiI] sulfurtransferase, EC 2.8.1.7
   L-cysteine zwitterion + [Enzyme]-cysteine <=> L-alanine zwitterion + [Enzyme]-S-sulfanylcysteine  (intracellular)
   Genes: BDP_1034

10. ATP:4-amino-2-methyl-5-phosphomethylpyrimidine phosphotransferase, EC 2.7.4.7
   2-Methyl-4-amino-5-hydroxymethylpyrimidine diphosphate + ADP <=> ATP + 4-amino-2-methyl-5-phosphonatomethylpyrimidine(2-)  (intracellular)
   Genes: BDP_1599 or MetaCyc_GH09_2060_MONOMER

11. 1-Deoxy-D-xylulose-5-phosphate pyruvate-lyase (carboxylating), EC 2.2.1.7
   H(+) + pyruvate + D-glyceraldehyde 3-phosphate <=> CO(2) + 1-deoxy-D-xylulose 5-phosphate(2-)  (intracellular)
   Genes: BDP_0712 or MetaCyc_GH09_705_MONOMER

12. 2-(2-carboxy-4-methylthiazol-5-yl)ethyl phosphate isomerase, EC 5.3.99.10
   2-(2-carboxy-4-methylthiazol-5-yl)ethyl phosphate <=> (R,Z)- 2-(2-carboxy-4-methylthiazol-5(2H)-ylidene)ethyl phosphate  (intracellular)

13. 2-methyl-4-amino-5-hydroxymethylpyrimidine-diphosphate:4-methyl-5-(2-phosphoethyl)-thiazole 2-methyl-4-aminopyridine-5-methenyltransferase, EC 2.5.1.3
   H(+) + 2-Methyl-4-amino-5-hydroxymethylpyrimidine diphosphate + 4-methyl-5-(2-phosphonatooxyethyl)thiazole(2-) <=> diphosphate(3-) + thiamine(1+) monophosphate(2-)  (intracellular)
   Genes: MetaCyc_GH09_1303_MONOMER or MetaCyc_GH09_1541_MONOMER or MetaCyc_GH09_1542_MONOMER

14. ATP:[ThiS] adenylyltransferase, EC 2.7.7.73
   diphosphate(3-) + C15813 <=> C15810 + ATP  (intracellular)
   Genes: BDP_0148

Genes: BDP_1513, BDP_1341, BDP_2140, BDP_1034, BDP_0148, BDP_1598, BDP_1597, MetaCyc_GH09_1540_MONOMER, BDP_1599, MetaCyc_GH09_2060_MONOMER, MetaCyc_GH09_1542_MONOMER, BDP_0712, MetaCyc_GH09_705_MONOMER, MetaCyc_GH09_1303_MONOMER, MetaCyc_GH09_1541_MONOMER

Subsystem: Thiamine metabolism